One subsystem of Lactobacillus parabuchneri strain FAM23167 (Tjmoutinho/Lactobacillus), a genome-scale metabolic model of Lentilactobacillus parabuchneri: 4 reactions and 2 genes.
The model file names no subsystems; reactions are grouped by the subsystem or pathway that their identifiers have in BiGG, VMH, KEGG or MetaCyc, so a group may be only a fragment of its pathway.

1. rxn04779, EC 3.5.4.-
   H2O + H+ + Cyromazine <=> NH3 + N-Cyclopropylammeline  (cytosol)
   Genes: 152331_._27_._peg_._158

2. rxn04780, EC 3.5.4.-
   H2O + H+ + N-Cyclopropylammeline <=> NH3 + N-Cyclopropylammelide  (cytosol)
   Genes: 152331_._27_._peg_._158

3. rxn04781, EC 3.5.4.-
   H2O + H+ + N-Cyclopropylammelide <=> Cyanuric acid + Cyclopropylamine  (cytosol)
   Genes: 152331_._27_._peg_._158

4. biuret amidohydrolase, EC 3.5.1.84
   H2O + Biuret <=> NH3 + Allophanate  (cytosol)
   Genes: 152331_._27_._peg_._172

Genes: 152331_._27_._peg_._158, 152331_._27_._peg_._172

Subsystem: Atrazine degradation